Pyruvate metabolism in Finegoldia magna
Subsystem of 1260.177 (emmamglass/PATHGENN), a genome-scale metabolic model of Finegoldia magna. It holds 7 reactions and 12 genes.
The model file names no subsystems; reactions are grouped by the subsystem or pathway that their identifiers have in BiGG, VMH, KEGG or MetaCyc, so a group may be only a fragment of its pathway.
Identifiers like fma:FMG_0499 are KEGG genes, often of other species, which seem to stand in for this genome's matching genes.

- L-Malate + NAD <=> NADH + CO2 + Pyruvate in the cytosol. 'malic' enzyme (EC 1.1.1.38, 1.1.1.39), encoded by fma:FMG_0499.
- Pyruvate + ATP + Phosphate => Phosphoenolpyruvate + PPi + AMP + 2 H+ in the cytosol. Ppdk (EC 2.7.9.1), encoded by fma:FMG_0800.
- NTP + Pyruvate <=> NDP + Phosphoenolpyruvate + H+ in the cytosol. NTP:pyruvate O2-phosphotransferase (EC 2.7.1.40), encoded by fma:FMG_1001.
- CoA + Pyruvate <=> Acetyl-CoA + Formate in the cytosol. Pyruvate Formate Lyase (EC 2.3.1.54), encoded by fma:FMG_1495.
- O2 + Phosphate + Pyruvate + H+ => H2O2 + Acetylphosphate + CO2 in the cytosol. Pyruvate:oxygen 2-oxidoreductase (phosphorylating) (EC 1.2.3.3), encoded by vbs:EGM51_17555.
- (R)-S-Lactoylglutathione + H2O <=> D-Lactate + GSH + H+ in the cytosol. Glyoxalase Ii (EC 3.1.2.6), encoded by sdp:NCTC12225_02604 or mka:MK1634 or fma:FMG_0808 or fma:FMG_0301 or haxi:HAALTHF_35130n.
- (R)-S-Lactoylglutathione <=> 2-Oxopropanal + GSH in the cytosol. (R)-S-Lactoylglutathione methylglyoxal-lyase (isomerizing) (EC 4.4.1.5), encoded by pcc:PCC21_012630 or fma:FMG_1161.

Genes: fma:FMG_0800, fma:FMG_0499, fma:FMG_1495, sdp:NCTC12225_02604, mka:MK1634, fma:FMG_0808, fma:FMG_0301, haxi:HAALTHF_35130n, fma:FMG_1001, pcc:PCC21_012630, fma:FMG_1161, vbs:EGM51_17555